Path2Models BMID000000142582: Glyoxylate and dicarboxylate metabolism
Organism: Bartonella quintana RM-11
9 reactions and 9 genes.
The model assigns no subsystems; reactions are grouped by the KEGG pathway of their KEGG reaction, so a group may be only a fragment of its pathway. Arrows are two-way because the pipeline did not curate directions.

1. isocitrate hydro-lyase (cis-aconitate-forming), EC 4.2.1.3
   H2O + cis-aconitate(3-) <=> isocitrate(3-)  (intracellular)
   Genes: RM11_0102
   KEGG R01900

2. citrate hydro-lyase (cis-aconitate-forming), EC 4.2.1.3, 4.2.1.4
   H2O + cis-aconitate(3-) <=> citrate  (intracellular)
   Genes: RM11_0102
   KEGG R01325

3. acetyl-CoA:oxaloacetate C-acetyltransferase (thioester-hydrolysing), EC 2.3.3.1, 2.3.3.3, 4.1.3.7
   H2O + acetyl-CoA(4-) + oxaloacetate <=> H(+) + CoA + citrate  (intracellular)
   Genes: RM11_0648
   KEGG R00351

4. L-Glutamate:ammonia ligase (ADP-forming), EC 6.3.1.2
   H(+) + L-glutamine zwitterion + ADP + phosphate <=> NH4(+) + ATP + L-glutamate  (intracellular)
   Genes: RM11_0270 or RM11_0751
   KEGG R00253

5. glycine synthase, EC 1.4.4.2, 1.8.1.4, 2.1.2.10
   glycine + (6S)-5,6,7,8-tetrahydrofolate + NAD(+) <=> NADH(2-) + CO(2) + NH4(+) + (6R)-5,10-methylenetetrahydrofolate  (intracellular)
   Genes: RM11_0948 or RM11_0949
   KEGG R01221

6. 5,10-Methylenetetrahydrofolate:glycine hydroxymethyltransferase, EC 2.1.2.1
   (6R)-5,10-methylenetetrahydrofolate + H2O + glycine <=> L-serine + (6S)-5,6,7,8-tetrahydrofolate  (intracellular)
   Genes: RM11_0518 or RM11_0949
   KEGG R00945

7. L-Serine:glyoxylate aminotransferase, EC 2.6.1.45
   L-serine + glyoxylate <=> glycine + 3-hydroxypyruvate  (intracellular)
   Genes: RM11_0518
   KEGG R00588

8. (S)-malate:NAD+ oxidoreductase, EC 1.1.1.299, 1.1.1.37, 1.1.1.38
   H(+) + NADH(2-) + oxaloacetate <=> NAD(+) + (S)-malate  (intracellular)
   Genes: RM11_1240
   KEGG R00342

9. 4-hydroxy-2-oxoglutarate glyoxylate-lyase (pyruvate-forming), EC 4.1.1.3, 4.1.2.14, 4.1.3.16
   pyruvate + glyoxylate <=> 4-hydroxy-2-oxoglutarate(2-)  (intracellular)
   Genes: RM11_0944
   KEGG R00470

Genes: RM11_0102, RM11_0648, RM11_1240, RM11_0270, RM11_0751, RM11_0518, RM11_0949, RM11_0944, RM11_0948